Fatty acid biosynthesis in an organism or community that the file does not name
Subsystem of B. longum H1 (complicatedZ/CGP), a genome-scale metabolic model of an organism or community that the file does not name. It holds 24 reactions and 6 genes.
The model file names no subsystems; reactions are grouped by the subsystem or pathway that their identifiers have in BiGG, VMH, KEGG or MetaCyc, so a group may be only a fragment of its pathway.

- NADPH + 2 H+ + But-2-enoyl-[acyl-carrier protein] → NADP + Butyryl-ACP in the cytosol. Butyryl-[acyl-carrier protein]:malonyl-CoA C-acyltransferase(decarboxylating, oxoacyl- and enoyl-reducing and thioester-hydrolysing) (EC 1.3.1.10), encoded by EFNBMFFP_01264.
- Butyryl-ACP + Malonyl-acyl-carrierprotein- → CO2 + 3-Oxohexanoyl-[acp] + ACP in the cytosol. butyryl-[acyl-carrier protein]:malonyl-[acyl-carrier-protein] C-acyltransferase (decarboxylating) (EC 2.3.1.179, 2.3.1.180, 2.3.1.41), encoded by EFNBMFFP_01264.
- NADP + D-3-Hydroxyhexanoyl-[acp] ⇌ NADPH + 3-Oxohexanoyl-[acp] in the cytosol. (3R)-3-Hydroxyhexanoyl-[acyl-carrier-protein]:NADP+ oxidoreductase (EC 1.1.1.100, 2.3.1.85, 2.3.1.86), encoded by EFNBMFFP_01264.
- Acetyl-CoA + ACP ⇌ CoA + Acetyl-ACP in the cytosol. acetyl-CoA:[acyl-carrier-protein] S-acetyltransferase (EC 2.3.1.179, 2.3.1.180, 2.3.1.38), encoded by EFNBMFFP_01264.
- Malonyl-acyl-carrierprotein- + Acetyl-ACP → CO2 + Acetoacetyl-ACP + ACP in the cytosol. Acyl-[acyl-carrier-protein]:malonyl-[acyl-carrier-protein] C-acyltransferase (decarboxylating) (EC 2.3.1.179, 2.3.1.180, 2.3.1.41), encoded by EFNBMFFP_01264.
- NADP + (R)-3-Hydroxybutanoyl-[acyl-carrier protein] ⇌ NADPH + Acetoacetyl-ACP in the cytosol. (3R)-3-Hydroxybutanoyl-[acyl-carrier protein]:NADP+ oxidoreductase (EC 1.1.1.100, 2.3.1.85, 2.3.1.86), encoded by EFNBMFFP_01264.
- NADPH + 2 H+ + (2E)-Tetradecenoyl-[acp] → NADP + Myristoyl-ACP in the cytosol. Tetradecanoyl-[acyl-carrier protein]:malonyl-CoA C-acyltransferase(decarboxylating, oxoacyl- and enoyl-reducing and thioester-hydrolysing) (EC 1.3.1.10, 2.3.1.85), encoded by EFNBMFFP_01264.
- Myristoyl-ACP + Malonyl-acyl-carrierprotein- → CO2 + 3-oxohexadecanoyl-acp + ACP in the cytosol. Tetradecanoyl-[acyl-carrier protein]:malonyl-[acyl-carrier-protein] C-acyltransferase (decarboxylating) (EC 2.3.1.179, 2.3.1.180, 2.3.1.41), encoded by EFNBMFFP_01264.
- NADP + R-3-hydroxypalmitoyl-acyl-carrierprotein- ⇌ NADPH + 3-oxohexadecanoyl-acp in the cytosol. (3R)-3-Hydroxypalmitoyl-[acyl-carrier-protein]:NADP+ oxidoreductase (EC 1.1.1.100, 2.3.1.85, 2.3.1.86), encoded by EFNBMFFP_01264.
- NADP + D-3-Hydroxydodecanoyl-[acp] ⇌ NADPH + 3-oxododecanoyl-acp in the cytosol. (3R)-3-Hydroxydodecanoyl-[acyl-carrier-protein]:NADP+ oxidoreductase (EC 1.1.1.100, 2.3.1.85, 2.3.1.86), encoded by EFNBMFFP_01264.
- NADPH + 2 H+ + (2E)-Decenoyl-[acp] → NADP + Decanoyl-ACP in the cytosol. Decanoyl-[acyl-carrier protein]:malonyl-CoA C-acyltransferase(decarboxylating, oxoacyl- and enoyl-reducing and thioester-hydrolysing) (EC 1.3.1.10, 2.3.1.85), encoded by EFNBMFFP_01264.
- Decanoyl-ACP + Malonyl-acyl-carrierprotein- → CO2 + 3-oxododecanoyl-acp + ACP in the cytosol. Decanoyl-[acyl-carrier protein]:malonyl-[acyl-carrier-protein] C-acyltransferase (decarboxylating) (EC 2.3.1.179, 2.3.1.180, 2.3.1.41), encoded by EFNBMFFP_01264.
- NADP + (R)-3-Hydroxydecanoyl-[acyl-carrier protein] ⇌ NADPH + H+ + 3-oxodecanoyl-acp in the cytosol. (3R)-3-Hydroxydecanoyl-[acyl-carrier-protein]:NADP+ oxidoreductase (EC 1.1.1.100, 2.3.1.85, 2.3.1.86), encoded by EFNBMFFP_01264.
- NADPH + H+ + (2E)-Hexenoyl-[acp] → NADP + Hexanoyl-ACP in the cytosol. Hexanoyl-[acyl-carrier protein]:oxoacyl- and enoyl-reducing and thioester-hydrolysing) (EC 1.3.1.10, 1.3.1.39, 2.3.1.85), encoded by EFNBMFFP_01264.
- H+ + Hexanoyl-ACP + Malonyl-acyl-carrierprotein- → CO2 + 3-oxooctanoyl-acp + ACP in the cytosol. hexanoyl-[acyl-carrier protein]:malonyl-[acyl-carrier-protein] C-acyltransferase (decarboxylating) (EC 2.3.1.179, 2.3.1.180, 2.3.1.41), encoded by EFNBMFFP_01264.
- NADP + (R)-3-Hydroxyoctanoyl-[acyl-carrier protein] ⇌ NADPH + H+ + 3-oxooctanoyl-acp in the cytosol. (3R)-3-Hydroxyoctanoyl-[acyl-carrier-protein]:NADP+ oxidoreductase (EC 1.1.1.100, 2.3.1.85, 2.3.1.86), encoded by EFNBMFFP_01264.
- ATP + CoA + Palmitate → PPi + AMP + H+ + Palmitoyl-CoA in the cytosol. Palmitate:CoA ligase (AMP-forming) (EC 6.2.1.3), encoded by EFNBMFFP_01093 or EFNBMFFP_01488 or EFNBMFFP_00638 or EFNBMFFP_00025.
- NADP + HMA ⇌ NADPH + 3-oxotetradecanoyl-acp in the cytosol. (3R)-3-Hydroxytetradecanoyl-[acyl-carrier-protein]:NADP+ oxidoreductase (EC 1.1.1.100, 2.3.1.85, 2.3.1.86), encoded by EFNBMFFP_01264.
- NADPH + H+ + (2E)-Hexadecenoyl-[acp] → NADP + hexadecanoyl-acp in the cytosol. Hexadecanoyl-[acyl-carrier protein:malonyl-CoA C-acyltransferase(decarboxylating, oxoacyl- and enoyl-reducing and thioester-hydrolysing) (EC 1.3.1.10, 2.3.1.85), encoded by EFNBMFFP_01264.
- ATP + Acetyl-CoA + H2CO3 → ADP + Phosphate + H+ + Malonyl-CoA in the cytosol. Acetyl-CoA:carbon-dioxide ligase (ADP-forming) (EC 6.4.1.2), encoded by EFNBMFFP_01263 or EFNBMFFP_01263.
- NADPH + 2 H+ + (2E)-Dodecenoyl-[acp] → NADP + Dodecanoyl-ACP in the cytosol. Dodecanoyl-[acyl-carrier protein]: malonyl-CoA C-acyltransferase(decarboxylating, oxoacyl- and enoyl-reducing and thioester-hydrolysing) (EC 1.3.1.10, 1.3.1.39, 2.3.1.85), encoded by EFNBMFFP_01264.
- Dodecanoyl-ACP + Malonyl-acyl-carrierprotein- → CO2 + 3-oxotetradecanoyl-acp + ACP in the cytosol. dodecanoyl-[acyl-carrier-protein]:malonyl-[acyl-carrier-protein] C-acyltransferase (decarboxylating) (EC 2.3.1.179, 2.3.1.180, 2.3.1.41), encoded by EFNBMFFP_01264.
- NADPH + H+ + (2E)-Octenoyl-[acp] → NADP + Octanoyl-ACP in the cytosol. Octanoyl-[acyl-carrier protein]:malonyl-CoA C-acyltransferase(decarboxylating, oxoacyl- and enoyl-reducing and thioester-hydrolysing) (EC 1.3.1.10, 1.3.1.39, 2.3.1.85), encoded by EFNBMFFP_01264.
- Octanoyl-ACP + Malonyl-acyl-carrierprotein- → CO2 + 3-oxodecanoyl-acp + ACP in the cytosol. Octanoyl-[acyl-carrier protein]:malonyl-[acyl-carrier-protein] C-acyltransferase (decarboxylating) (EC 2.3.1.179, 2.3.1.180, 2.3.1.41), encoded by EFNBMFFP_01264.

Genes: EFNBMFFP_01264, EFNBMFFP_01093, EFNBMFFP_01488, EFNBMFFP_00638, EFNBMFFP_00025, EFNBMFFP_01263